A KEGG organism pathway
Organism: Escherichia sp. F1 (Prokaryotes > Bacteria > Enterobacteria > Escherichia)
Derived from the reference map by orthology, which does not show that the pathway is active here.
Only part of this genome's gene assignments is listed here.

Reactions:
* L-Aspartate => L-Asparagine. ATP + L-Aspartate + Ammonia <=> AMP + Diphosphate + L-Asparagine (R00483, EC 6.3.1.1). Catalysed by aspartate--ammonia ligase: asnA (ACK8NJ_23570).
* L-Asparagine => L-Aspartate. L-Asparagine + H2O <=> L-Aspartate + Ammonia (R00485, EC 3.5.1.1). Catalysed by L-asparaginase: ansB (ACK8NJ_04110), ansA (ACK8NJ_10390); L-asparaginase / beta-aspartyl-peptidase: iaaA (ACK8NJ_15750).
* 3-Cyano-L-alanine => gamma-Glutamyl-beta-cyanoalanine. 3-Cyano-L-alanine + L-Glutamate <=> gamma-Glutamyl-beta-cyanoalanine + H2O (R03970, EC 2.3.2.2). Catalysed by gamma-glutamyltranspeptidase / glutathione hydrolase: ggt (ACK8NJ_01415).
* 3-Aminopropiononitrile => gamma-Glutamyl-beta-aminopropiononitrile. 3-Aminopropiononitrile + L-Glutamate <=> gamma-Glutamyl-beta-aminopropiononitrile + H2O (R03971, EC 2.3.2.2). Catalysed by gamma-glutamyltranspeptidase / glutathione hydrolase: ggt.
* Dhurrin => (S)-4-Hydroxymandelonitrile. Dhurrin + H2O <=> (S)-4-Hydroxymandelonitrile + beta-D-Glucose (R10035, EC 3.2.1.21). Catalysed by beta-glucosidase: bglX (ACK8NJ_08625).
* Glycine <=> L-Serine. 5,10-Methylenetetrahydrofolate + Glycine + H2O <=> Tetrahydrofolate + L-Serine (R00945, EC 2.1.2.1). Catalysed by glycine hydroxymethyltransferase: glyA (ACK8NJ_06060).
* Prunasin => Mandelonitrile. Prunasin + H2O <=> Mandelonitrile + D-Glucose (R02558, EC 3.2.1.21). Catalysed by beta-glucosidase: bglX.
* Amygdalin => Prunasin. Prunasin + D-Glucose <=> Amygdalin + H2O (R02985, EC 3.2.1.21). Catalysed by beta-glucosidase: bglX.
* Lotaustralin => (2R)-2-Hydroxy-2-methylbutanenitrile. Lotaustralin + H2O <=> (2R)-2-Hydroxy-2-methylbutanenitrile + beta-D-Glucose (R10039, EC 3.2.1.21). Catalysed by beta-glucosidase: bglX.
* Linamarin => Acetone cyanohydrin. Linamarin + H2O <=> Acetone cyanohydrin + beta-D-Glucose (R10040, EC 3.2.1.21). Catalysed by beta-glucosidase: bglX.

Name of this pathway: Cyanoamino acid metabolism - Escherichia sp. F1
KEGG pathway esf00460
Class: Metabolism > Metabolism of other amino acids
